One subsystem of TBepimetabat3207Balanced (celawson87/reverseEcology), a genome-scale metabolic model of an organism or community that the file does not name: 3 reactions and 1 gene.

- 2-Oxoglutarate + L-Tyrosine <=> L-Glutamate + p-hydroxyphenylpyruvate in the cytoplasm. L-Tyrosine:2-oxoglutarate aminotransferase (EC 2.6.1.1, 2.6.1.1, 2.6.1.9, 2.6.1.5, 2.6.1.57, 2.6.1.9), encoded by kb|g.236056.CDS.274 and unknown gene.
- L-histidinol-phosphate + 2-Oxoglutarate <=> L-Glutamate + imidazole acetol-phosphate in the cytoplasm. 5-Amino-2-oxopentanoate:2-oxoglutarate aminotransferase (EC 2.6.1.9), encoded by kb|g.236056.CDS.274 and unknown gene.
- L-Phenylalanine + 2-Oxoglutarate <=> L-Glutamate + Phenylpyruvate in the cytoplasm. L-Phenylalanine:2-oxoglutarate aminotransferase (EC 2.6.1.1, 2.6.1.1, 2.6.1.9, 2.6.1.5, 2.6.1.57, 2.6.1.58, 2.6.1.9), encoded by kb|g.236056.CDS.274 and unknown gene.

Subsystem: Aminotransferases:Aromatic Pathway and More, A work in progress|Histidine Biosynthesis|Homogentisate pathway of aromatic compound degradation